Pathway: Biosynthesis of amino acids - Limosilactobacillus pontis
KEGG pathway lpon01230
Organism: Limosilactobacillus pontis (Prokaryotes > Bacteria > Bacilli > Limosilactobacillus)
Projected from a reference pathway through KEGG orthologs, so not all of it need apply to this organism.
Class: Pathway map

This map presents a modular architecture of the biosynthesis pathways of twenty amino acids, which may be viewed as consisting of the core part and its extensions. The core part is the KEGG module for conversion of three-carbon compounds from glyceraldehyde-3P to pyruvate, together with the pathways around serine and glycine. This KEGG module is the most conserved one in the KEGG MODULE database and is found in almost all the completely sequenced genomes. The extensions are the pathways containing the reaction modules RM001, RM033, RM032, and RM002 for biosynthesis of branched-chain amino acids (left) and basic amino acids (bottom), and the pathways for biosynthesis of histidine and aromatic amino acids (top right). It is interesting to note that the so-called essential amino acids that cannot be synthesized in human and other organisms generally appear in these extensions. Furthermore, the bottom extension of basic amino acids appears to be most divergent containing multiple pathways for lysine biosynthesis and multiple gene sets for arginine biosynthesis.

Lysine biosynthesis, acetyl-DAP pathway, aspartate => lysine (module M00525, complete in this genome):
(1) L-Aspartate => 4-Phospho-L-aspartate. ATP + L-Aspartate <=> ADP + 4-Phospho-L-aspartate (R00480, EC 2.7.2.4). Catalysed by aspartate kinase: LP475_03240.
(2) 4-Phospho-L-aspartate => L-Aspartate 4-semialdehyde. L-Aspartate 4-semialdehyde + Orthophosphate + NADP+ <=> 4-Phospho-L-aspartate + NADPH + H+ (R02291, EC 1.2.1.11). Catalysed by aspartate-semialdehyde dehydrogenase: LP475_03270.
(3) L-Aspartate 4-semialdehyde => (2S,4S)-4-Hydroxy-2,3,4,5-tetrahydrodipicolinate. L-Aspartate 4-semialdehyde + Pyruvate <=> (2S,4S)-4-Hydroxy-2,3,4,5-tetrahydrodipicolinate + H2O (R10147, EC 4.3.3.7). Catalysed by 4-hydroxy-tetrahydrodipicolinate synthase: dapA (LP475_03260).
(4) (2S,4S)-4-Hydroxy-2,3,4,5-tetrahydrodipicolinate => 2,3,4,5-Tetrahydrodipicolinate. 2,3,4,5-Tetrahydrodipicolinate + NAD+ + H2O <=> (2S,4S)-4-Hydroxy-2,3,4,5-tetrahydrodipicolinate + NADH + H+ (R04198, EC 1.17.1.8). Catalysed by 4-hydroxy-tetrahydrodipicolinate reductase: LP475_03265. Alternatively: 2,3,4,5-Tetrahydrodipicolinate + NADP+ + H2O <=> (2S,4S)-4-Hydroxy-2,3,4,5-tetrahydrodipicolinate + NADPH + H+ (R04199, EC 1.17.1.8). Catalysed by 4-hydroxy-tetrahydrodipicolinate reductase: LP475_03265.
(5) 2,3,4,5-Tetrahydrodipicolinate => N-Acetyl-L-2-amino-6-oxopimelate. 2,3,4,5-Tetrahydrodipicolinate + Acetyl-CoA + H2O <=> N-Acetyl-L-2-amino-6-oxopimelate + CoA (R04364, EC 2.3.1.89). Catalysed by tetrahydrodipicolinate N-acetyltransferase: dapD (LP475_03250).
(6) N-Acetyl-L-2-amino-6-oxopimelate => N6-Acetyl-LL-2,6-diaminoheptanedioate. N6-Acetyl-LL-2,6-diaminoheptanedioate + 2-Oxoglutarate <=> N-Acetyl-L-2-amino-6-oxopimelate + L-Glutamate (R04467, EC 2.6.1.-). Catalysed by aminotransferase: LP475_00200, LP475_03765.
(7) N6-Acetyl-LL-2,6-diaminoheptanedioate => LL-2,6-Diaminoheptanedioate. N6-Acetyl-LL-2,6-diaminoheptanedioate + H2O <=> Acetate + LL-2,6-Diaminoheptanedioate (R02733, EC 3.5.1.47). Catalysed by N-acetyldiaminopimelate deacetylase: LP475_03255.
(8) LL-2,6-Diaminoheptanedioate <=> meso-2,6-Diaminoheptanedioate (R02735, EC 5.1.1.7). Catalysed by diaminopimelate epimerase: LP475_03235.
(9) meso-2,6-Diaminoheptanedioate => L-Lysine. meso-2,6-Diaminoheptanedioate <=> L-Lysine + CO2 (R00451, EC 4.1.1.20). Catalysed by diaminopimelate decarboxylase: lysA (LP475_03245).

Glycolysis, core module involving three-carbon compounds (module M00002, complete in this genome):
(1) Glycerone phosphate <=> D-Glyceraldehyde 3-phosphate. D-Glyceraldehyde 3-phosphate <=> Glycerone phosphate (R01015, EC 5.3.1.1). Catalysed by triosephosphate isomerase (TIM): LP475_02140, LP475_04545, LP475_07215.
(2) D-Glyceraldehyde 3-phosphate <=> 3-Phospho-D-glyceroyl phosphate. D-Glyceraldehyde 3-phosphate + Orthophosphate + NAD+ <=> 3-Phospho-D-glyceroyl phosphate + NADH + H+ (R01061, EC 1.2.1.12). Catalysed by glyceraldehyde 3-phosphate dehydrogenase (phosphorylating): gap (LP475_02130).
(3) 3-Phospho-D-glyceroyl phosphate <=> 3-Phospho-D-glycerate. ATP + 3-Phospho-D-glycerate <=> ADP + 3-Phospho-D-glyceroyl phosphate (R01512, EC 2.7.2.3). Catalysed by phosphoglycerate kinase: pgk (LP475_02135).
(4) 3-Phospho-D-glycerate <=> 2-Phospho-D-glycerate. 2-Phospho-D-glycerate <=> 3-Phospho-D-glycerate (R01518, EC 5.4.2.11). Catalysed by 2,3-bisphosphoglycerate-dependent phosphoglycerate mutase: LP475_00670, LP475_01640.
(5) 2-Phospho-D-glycerate <=> Phosphoenolpyruvate. 2-Phospho-D-glycerate <=> Phosphoenolpyruvate + H2O (R00658, EC 4.2.1.11). Catalysed by enolase 1/2/3: LP475_02145.
(6) Phosphoenolpyruvate => Pyruvate. ATP + Pyruvate <=> ADP + Phosphoenolpyruvate (R00200, EC 2.7.1.40). Catalysed by pyruvate kinase: pyk (LP475_03795).

Pentose phosphate pathway, non-oxidative phase, fructose-6P => ribose-5P (module M00007, complete in this genome):
(1) D-Fructose 6-phosphate + D-Glyceraldehyde 3-phosphate <=> D-Erythrose 4-phosphate + D-Xylulose 5-phosphate (R01067, EC 2.2.1.1). Catalysed by transketolase: tkt (LP475_07210).
(2) D-Erythrose 4-phosphate + D-Fructose 6-phosphate <=> Sedoheptulose 7-phosphate + D-Glyceraldehyde 3-phosphate. Sedoheptulose 7-phosphate + D-Glyceraldehyde 3-phosphate <=> D-Erythrose 4-phosphate + D-Fructose 6-phosphate (R08575, EC 2.2.1.2). Catalysed by transaldolase: fsa (LP475_07220).
(3) Sedoheptulose 7-phosphate + D-Glyceraldehyde 3-phosphate <=> D-Ribose 5-phosphate + D-Xylulose 5-phosphate (R01641, EC 2.2.1.1). Catalysed by transketolase: tkt.
(4) D-Xylulose 5-phosphate <=> D-Ribulose 5-phosphate. D-Ribulose 5-phosphate <=> D-Xylulose 5-phosphate (R01529, EC 5.1.3.1). Catalysed by ribulose-phosphate 3-epimerase: LP475_05435.
(5) D-Ribulose 5-phosphate <=> D-Ribose 5-phosphate. D-Ribose 5-phosphate <=> D-Ribulose 5-phosphate (R01056, EC 5.3.1.6). Catalysed by ribose 5-phosphate isomerase A: rpiA (LP475_01655).

Proline biosynthesis, glutamate => proline (module M00015, complete in this genome):
(1) L-Glutamate => L-Glutamyl 5-phosphate. ATP + L-Glutamate <=> ADP + L-Glutamyl 5-phosphate (R00239, EC 2.7.2.11). Catalysed by glutamate 5-kinase: proB (LP475_01955).
(2) L-Glutamyl 5-phosphate => L-Glutamate 5-semialdehyde. L-Glutamate 5-semialdehyde + Orthophosphate + NADP+ <=> L-Glutamyl 5-phosphate + NADPH + H+ (R03313, EC 1.2.1.41). Catalysed by glutamate-5-semialdehyde dehydrogenase: LP475_01950.
(3) L-Glutamate 5-semialdehyde => (S)-1-Pyrroline-5-carboxylate. L-Glutamate 5-semialdehyde <=> (S)-1-Pyrroline-5-carboxylate + H2O (R03314). Non-enzymatic.
(4) (S)-1-Pyrroline-5-carboxylate => L-Proline. L-Proline + NADP+ <=> (S)-1-Pyrroline-5-carboxylate + NADPH + H+ (R01251, EC 1.5.1.2). Catalysed by pyrroline-5-carboxylate reductase: proC (LP475_01945).

Cysteine biosynthesis, serine => cysteine (module M00021, complete in this genome):
(1) L-Serine => O-Acetyl-L-serine. L-Serine + Acetyl-CoA <=> O-Acetyl-L-serine + CoA (R00586, EC 2.3.1.30). Catalysed by serine O-acetyltransferase: LP475_07625.
(2) O-Acetyl-L-serine + Hydrogen sulfide => L-Cysteine. O-Acetyl-L-serine + Hydrogen sulfide <=> L-Cysteine + Acetate (R00897, EC 2.5.1.47). Catalysed by cysteine synthase: cysK (LP475_07620).

Cysteine biosynthesis, methionine => cysteine (module M00609, partly present):
(1) L-Methionine => S-Adenosyl-L-methionine. Orthophosphate + Diphosphate + S-Adenosyl-L-methionine <=> ATP + L-Methionine + H2O (R00177, EC 2.5.1.6). Catalysed by S-adenosylmethionine synthetase: LP475_05945.
(2) S-Adenosyl-L-methionine => S-Adenosyl-L-homocysteine. Reaction R10404. No gene is listed for this step.
(3) S-Adenosyl-L-homocysteine => S-Ribosyl-L-homocysteine. S-Adenosyl-L-homocysteine + H2O <=> S-Ribosyl-L-homocysteine + Adenine (R00194, EC 3.2.2.9). Catalysed by adenosylhomocysteine nucleosidase: LP475_03195.
(4) S-Ribosyl-L-homocysteine => L-Homocysteine. S-Ribosyl-L-homocysteine <=> (S)-4,5-Dihydroxypentane-2,3-dione + L-Homocysteine (R01291, EC 4.4.1.21). Catalysed by S-ribosylhomocysteine lyase: LP475_04005.
(5) L-Homocysteine => L-Cystathionine. Reaction R10305. No gene is listed for this step.
(6) L-Cystathionine => L-Cysteine. Reaction R01001. No gene is listed for this step.

Further reactions:
- N-Succinyl-LL-2,6-diaminoheptanedioate => LL-2,6-Diaminoheptanedioate. N-Succinyl-LL-2,6-diaminoheptanedioate + H2O <=> Succinate + LL-2,6-Diaminoheptanedioate (R02734, EC 3.5.1.18). Catalysed by succinyl-diaminopimelate desuccinylase: LP475_01030, LP475_07095.
- L-Cystathionine => L-Homocysteine. L-Cystathionine + H2O <=> L-Homocysteine + Ammonia + Pyruvate (R01286, EC 4.4.1.13). Catalysed by cysteine-S-conjugate beta-lyase: LP475_04555; cysteine-S-conjugate beta-lyase: LP475_04280.
- Indoleglycerol phosphate => L-Tryptophan. L-Serine + Indoleglycerol phosphate <=> L-Tryptophan + D-Glyceraldehyde 3-phosphate + H2O (R02722, EC 4.2.1.20). Catalysed by tryptophan synthase beta chain: trpB (LP475_04195).
- Carbamoyl phosphate + L-Ornithine => L-Citrulline. Carbamoyl phosphate + L-Ornithine <=> Orthophosphate + L-Citrulline (R01398, EC 2.1.3.3). Catalysed by ornithine carbamoyltransferase: argF (LP475_02355).
- 3-Phospho-D-glycerate <=> 3-Phosphonooxypyruvate. 3-Phospho-D-glycerate + NAD+ <=> 3-Phosphonooxypyruvate + NADH + H+ (R01513, EC 1.1.1.95). Catalysed by D-3-phosphoglycerate dehydrogenase / 2-oxoglutarate reductase: LP475_08535.
- D-Ribose 5-phosphate => 5-Phospho-alpha-D-ribose 1-diphosphate. ATP + D-Ribose 5-phosphate <=> AMP + 5-Phospho-alpha-D-ribose 1-diphosphate (R01049, EC 2.7.6.1). Catalysed by ribose-phosphate pyrophosphokinase: LP475_01255, LP475_03230.
- L-Aspartate => L-Asparagine. ATP + L-Aspartate + Ammonia <=> AMP + Diphosphate + L-Asparagine (R00483, EC 6.3.1.1). Catalysed by aspartate--ammonia ligase: LP475_08395.
- L-Aspartate => L-Asparagine. ATP + L-Aspartate + L-Glutamine + H2O <=> AMP + Diphosphate + L-Asparagine + L-Glutamate (R00578, EC 6.3.5.4). Catalysed by asparagine synthase (glutamine-hydrolysing): asnB (LP475_08560).
- L-Glutamate => L-Glutamine. ATP + L-Glutamate + Ammonia <=> ADP + Orthophosphate + L-Glutamine (R00253, EC 6.3.1.2). Catalysed by glutamine synthetase: glnA (LP475_05610).
- (S)-1-Pyrroline-5-carboxylate => L-Proline. L-Proline + NAD+ <=> (S)-1-Pyrroline-5-carboxylate + NADH + H+ (R01248, EC 1.5.1.2). Catalysed by pyrroline-5-carboxylate reductase: proC.
- O-Phospho-L-serine => L-Cysteine. O-Phospho-L-serine + Hydrogen sulfide <=> L-Cysteine + Orthophosphate (R07274, EC 2.5.1.47). Catalysed by cysteine synthase: cysK.

Modules complete in this genome:
- Cysteine biosynthesis, serine => cysteine (M00021)
- Glycolysis, core module involving three-carbon compounds (M00002)
- PRPP biosynthesis, ribose-5P => PRPP (M00005)
- Lysine biosynthesis, acetyl-DAP pathway, aspartate => lysine (M00525)
- Pentose phosphate pathway, non-oxidative phase, fructose-6P => ribose-5P (M00007)
- Proline biosynthesis, glutamate => proline (M00015)
